A KEGG organism pathway
Organism: Streptomyces sp. 11-1-2 (Prokaryotes > Bacteria > Actinomycetota > Streptomyces)
Genes are placed on KEGG's reference pathway by orthology. The organism may not use every step.
Only part of this genome's gene assignments is listed here.

## Genes
prcA (CGL27_11655): proteasome alpha subunit [K03432; EC 3.4.25.1]
prcB (CGL27_11660): proteasome beta subunit [K03433; EC 3.4.25.1]

Name of this pathway: Proteasome - Streptomyces sp. 11-1-2
KEGG pathway strq03050
Class: Genetic Information Processing > Folding, sorting and degradation
